Model Exported from COBRA Toolbox (hongzhonglu/yeast_GEM_multi_omics_analysis): Transport [ce, erm]
Organism: Saccharomyces cerevisiae S288C
52 reactions and 1 gene.

- 1-phosphatidyl-1D-myo-inositol (1-16:0, 2-16:1) (s_3118) <=> 1-phosphatidyl-1D-myo-inositol (1-16:0, 2-16:1) (s_3323) in the cytoplasm. 1-phosphatidyl-1D-myo-inositol (1-16:0, 2-16:1) transport, ER membrane-cell envelope, no gene assigned.
- 1-phosphatidyl-1D-myo-inositol (1-16:1, 2-16:1) (s_3119) <=> 1-phosphatidyl-1D-myo-inositol (1-16:1, 2-16:1) (s_3326) in the cytoplasm. 1-phosphatidyl-1D-myo-inositol (1-16:1, 2-16:1) transport, ER membrane-cell envelope, no gene assigned.
- 1-phosphatidyl-1D-myo-inositol (1-18:0, 2-16:1) (s_3120) <=> 1-phosphatidyl-1D-myo-inositol (1-18:0, 2-16:1) (s_3328) in the cytoplasm. 1-phosphatidyl-1D-myo-inositol (1-18:0, 2-16:1) transport, ER membrane-cell envelope, no gene assigned.
- 1-phosphatidyl-1D-myo-inositol (1-18:1, 2-16:1) (s_3121) <=> 1-phosphatidyl-1D-myo-inositol (1-18:1, 2-16:1) (s_3330) in the cytoplasm. 1-phosphatidyl-1D-myo-inositol (1-18:1, 2-16:1) transport, ER membrane-cell envelope, no gene assigned.
- 1-phosphatidyl-1D-myo-inositol (1-16:0, 2-18:1) (s_3122) <=> 1-phosphatidyl-1D-myo-inositol (1-16:0, 2-18:1) (s_3332) in the cytoplasm. 1-phosphatidyl-1D-myo-inositol (1-16:0, 2-18:1) transport, ER membrane-cell envelope, no gene assigned.
- 1-phosphatidyl-1D-myo-inositol (1-16:1, 2-18:1) (s_3123) <=> 1-phosphatidyl-1D-myo-inositol (1-16:1, 2-18:1) (s_3334) in the cytoplasm. 1-phosphatidyl-1D-myo-inositol (1-16:1, 2-18:1) transport, ER membrane-cell envelope, no gene assigned.
- 1-phosphatidyl-1D-myo-inositol (1-18:0, 2-18:1) (s_3124) <=> 1-phosphatidyl-1D-myo-inositol (1-18:0, 2-18:1) (s_3336) in the cytoplasm. 1-phosphatidyl-1D-myo-inositol (1-18:0, 2-18:1) transport, ER membrane-cell envelope, no gene assigned.
- 1-phosphatidyl-1D-myo-inositol (1-18:1, 2-18:1) (s_3125) <=> 1-phosphatidyl-1D-myo-inositol (1-18:1, 2-18:1) (s_3338) in the cytoplasm. 1-phosphatidyl-1D-myo-inositol (1-18:1, 2-18:1) transport, ER membrane-cell envelope, no gene assigned.
- phosphatidylcholine (1-16:0, 2-16:1) (s_3207) <=> phosphatidylcholine (1-16:0, 2-16:1) (s_3448) in the cytoplasm. phosphatidylcholine (1-16:0, 2-16:1) transport, ER membrane-cell envelope, no gene assigned.
- phosphatidylcholine (1-16:1, 2-16:1) (s_3208) <=> phosphatidylcholine (1-16:1, 2-16:1) (s_3452) in the cytoplasm. phosphatidylcholine (1-16:1, 2-16:1) transport, ER membrane-cell envelope, no gene assigned.
- phosphatidylcholine (1-18:0, 2-16:1) (s_3209) <=> phosphatidylcholine (1-18:0, 2-16:1) (s_3454) in the cytoplasm. phosphatidylcholine (1-18:0, 2-16:1) transport, ER membrane-cell envelope, no gene assigned.
- phosphatidylcholine (1-18:1, 2-16:1) (s_3210) <=> phosphatidylcholine (1-18:1, 2-16:1) (s_3456) in the cytoplasm. phosphatidylcholine (1-18:1, 2-16:1) transport, ER membrane-cell envelope, no gene assigned.
- phosphatidylcholine (1-16:0, 2-18:1) (s_3211) <=> phosphatidylcholine (1-16:0, 2-18:1) (s_3458) in the cytoplasm. phosphatidylcholine (1-16:0, 2-18:1) transport, ER membrane-cell envelope, no gene assigned.
- phosphatidylcholine (1-16:1, 2-18:1) (s_3212) <=> phosphatidylcholine (1-16:1, 2-18:1) (s_3460) in the cytoplasm. phosphatidylcholine (1-16:1, 2-18:1) transport, ER membrane-cell envelope, no gene assigned.
- phosphatidylcholine (1-18:0, 2-18:1) (s_3213) <=> phosphatidylcholine (1-18:0, 2-18:1) (s_3461) in the cytoplasm. phosphatidylcholine (1-18:0, 2-18:1) transport, ER membrane-cell envelope, no gene assigned.
- phosphatidylcholine (1-18:1, 2-18:1) (s_3214) <=> phosphatidylcholine (1-18:1, 2-18:1) (s_3462) in the cytoplasm. phosphatidylcholine (1-18:1, 2-18:1) transport, ER membrane-cell envelope, no gene assigned.
- phosphatidyl-L-serine (1-16:0, 2-16:1) (s_3109) <=> phosphatidyl-L-serine (1-16:0, 2-16:1) (s_3478) in the cytoplasm. phosphatidyl-L-serine (1-16:0, 2-16:1) transport, ER membrane-cell envelope, encoded by NEO1 [YIL048W].
- phosphatidyl-L-serine (1-16:1, 2-16:1) (s_3110) <=> phosphatidyl-L-serine (1-16:1, 2-16:1) (s_3480) in the cytoplasm. phosphatidyl-L-serine (1-16:1, 2-16:1) transport, ER membrane-cell envelope, encoded by NEO1 [YIL048W].
- phosphatidyl-L-serine (1-18:0, 2-16:1) (s_3111) <=> phosphatidyl-L-serine (1-18:0, 2-16:1) (s_3482) in the cytoplasm. phosphatidyl-L-serine (1-18:0, 2-16:1) transport, ER membrane-cell envelope, encoded by NEO1 [YIL048W].
- phosphatidyl-L-serine (1-18:1, 2-16:1) (s_3112) <=> phosphatidyl-L-serine (1-18:1, 2-16:1) (s_3484) in the cytoplasm. phosphatidyl-L-serine (1-18:1, 2-16:1) transport, ER membrane-cell envelope, encoded by NEO1 [YIL048W].
- phosphatidyl-L-serine (1-16:0, 2-18:1) (s_3113) <=> phosphatidyl-L-serine (1-16:0, 2-18:1) (s_3486) in the cytoplasm. phosphatidyl-L-serine (1-16:0, 2-18:1) transport, ER membrane-cell envelope, encoded by NEO1 [YIL048W].
- phosphatidyl-L-serine (1-16:1, 2-18:1) (s_3114) <=> phosphatidyl-L-serine (1-16:1, 2-18:1) (s_3487) in the cytoplasm. phosphatidyl-L-serine (1-16:1, 2-18:1) transport, ER membrane-cell envelope, encoded by NEO1 [YIL048W].
- phosphatidyl-L-serine (1-18:0, 2-18:1) (s_3115) <=> phosphatidyl-L-serine (1-18:0, 2-18:1) (s_3488) in the cytoplasm. phosphatidyl-L-serine (1-18:0, 2-18:1) transport, ER membrane-cell envelope, encoded by NEO1 [YIL048W].
- phosphatidyl-L-serine (1-18:1, 2-18:1) (s_3116) <=> phosphatidyl-L-serine (1-18:1, 2-18:1) (s_3489) in the cytoplasm. phosphatidyl-L-serine (1-18:1, 2-18:1) transport, ER membrane-cell envelope, encoded by NEO1 [YIL048W].
- lignoceric acid (s_2864) <=> lignoceric acid (s_2869) in the cytoplasm. lignoceric acid transport, cell envelope-ER membrane, no gene assigned.
- cerotic acid (s_2866) <=> cerotic acid (s_2870) in the cytoplasm. cerotic acid transport, cell envelope-ER membrane, no gene assigned.
- phosphatidate (1-16:0, 2-16:1) (s_3527) <=> phosphatidate (1-16:0, 2-16:1) (s_2954) in the cytoplasm. phosphatidate (1-16:0, 2-16:1) transport, cell envelope-ER membrane, no gene assigned.
- phosphatidate (1-16:1, 2-16:1) (s_3528) <=> phosphatidate (1-16:1, 2-16:1) (s_2956) in the cytoplasm. phosphatidate (1-16:1, 2-16:1) transport, cell envelope-ER membrane, no gene assigned.
- phosphatidate (1-18:0, 2-16:1) (s_3529) <=> phosphatidate (1-18:0, 2-16:1) (s_2958) in the cytoplasm. phosphatidate (1-18:0, 2-16:1) transport, cell envelope-ER membrane, no gene assigned.
- phosphatidate (1-18:1, 2-16:1) (s_3530) <=> phosphatidate (1-18:1, 2-16:1) (s_2960) in the cytoplasm. phosphatidate (1-18:1, 2-16:1) transport, cell envelope-ER membrane, no gene assigned.
- phosphatidate (1-16:0, 2-18:1) (s_3531) <=> phosphatidate (1-16:0, 2-18:1) (s_2955) in the cytoplasm. phosphatidate (1-16:0, 2-18:1) transport, cell envelope-ER membrane, no gene assigned.
- phosphatidate (1-16:1, 2-18:1) (s_3532) <=> phosphatidate (1-16:1, 2-18:1) (s_2957) in the cytoplasm. phosphatidate (1-16:1, 2-18:1) transport, cell envelope-ER membrane, no gene assigned.
- phosphatidate (1-18:0, 2-18:1) (s_3533) <=> phosphatidate (1-18:0, 2-18:1) (s_2959) in the cytoplasm. phosphatidate (1-18:0, 2-18:1) transport, cell envelope-ER membrane, no gene assigned.
- phosphatidate (1-18:1, 2-18:1) (s_3534) <=> phosphatidate (1-18:1, 2-18:1) (s_2961) in the cytoplasm. phosphatidate (1-18:1, 2-18:1) transport, cell envelope-ER membrane, no gene assigned.
- 1-phosphatidyl-1D-myo-inositol 4-phosphate (1-16:0, 2-16:1) (s_3325) <=> 1-phosphatidyl-1D-myo-inositol 4-phosphate (1-16:0, 2-16:1) (s_3584) in the cytoplasm. 1-phosphatidyl-1D-myo-inositol 4-phosphate (1-16:0, 2-16:1) transport, cell envelope-ER membrane, no gene assigned.
- 1-phosphatidyl-1D-myo-inositol 4-phosphate (1-16:1, 2-16:1) (s_3327) <=> 1-phosphatidyl-1D-myo-inositol 4-phosphate (1-16:1, 2-16:1) (s_3585) in the cytoplasm. 1-phosphatidyl-1D-myo-inositol 4-phosphate (1-16:1, 2-16:1) transport, cell envelope-ER membrane, no gene assigned.
- 1-phosphatidyl-1D-myo-inositol 4-phosphate (1-18:0, 2-16:1) (s_3329) <=> 1-phosphatidyl-1D-myo-inositol 4-phosphate (1-18:0, 2-16:1) (s_3586) in the cytoplasm. 1-phosphatidyl-1D-myo-inositol 4-phosphate (1-18:0, 2-16:1) transport, cell envelope-ER membrane, no gene assigned.
- 1-phosphatidyl-1D-myo-inositol 4-phosphate (1-18:1, 2-16:1) (s_3331) <=> 1-phosphatidyl-1D-myo-inositol 4-phosphate (1-18:1, 2-16:1) (s_3587) in the cytoplasm. 1-phosphatidyl-1D-myo-inositol 4-phosphate (1-18:1, 2-16:1) transport, cell envelope-ER membrane, no gene assigned.
- 1-phosphatidyl-1D-myo-inositol 4-phosphate (1-16:0, 2-18:1) (s_3333) <=> 1-phosphatidyl-1D-myo-inositol 4-phosphate (1-16:0, 2-18:1) (s_3588) in the cytoplasm. 1-phosphatidyl-1D-myo-inositol 4-phosphate (1-16:0, 2-18:1) transport, cell envelope-ER membrane, no gene assigned.
- 1-phosphatidyl-1D-myo-inositol 4-phosphate (1-16:1, 2-18:1) (s_3335) <=> 1-phosphatidyl-1D-myo-inositol 4-phosphate (1-16:1, 2-18:1) (s_3589) in the cytoplasm. 1-phosphatidyl-1D-myo-inositol 4-phosphate (1-16:1, 2-18:1) transport, cell envelope-ER membrane, no gene assigned.
- 1-phosphatidyl-1D-myo-inositol 4-phosphate (1-18:0, 2-18:1) (s_3337) <=> 1-phosphatidyl-1D-myo-inositol 4-phosphate (1-18:0, 2-18:1) (s_3590) in the cytoplasm. 1-phosphatidyl-1D-myo-inositol 4-phosphate (1-18:0, 2-18:1) transport, cell envelope-ER membrane, no gene assigned.
- 1-phosphatidyl-1D-myo-inositol 4-phosphate (1-18:1, 2-18:1) (s_3339) <=> 1-phosphatidyl-1D-myo-inositol 4-phosphate (1-18:1, 2-18:1) (s_3591) in the cytoplasm. 1-phosphatidyl-1D-myo-inositol 4-phosphate (1-18:1, 2-18:1) transport, cell envelope-ER membrane, no gene assigned.
- 1-phosphatidyl-1D-myo-inositol 4,5-bisphosphate (1-16:0, 2-16:1) (s_3408) <=> 1-phosphatidyl-1D-myo-inositol 4,5-bisphosphate (1-16:0, 2-16:1) (s_3608) in the cytoplasm. 1-phosphatidyl-1D-myo-inositol 4,5-bisphosphate (1-16:0, 2-16:1) transport, cell envelope-ER membrane, no gene assigned.
- 1-phosphatidyl-1D-myo-inositol 4,5-bisphosphate (1-16:1, 2-16:1) (s_3409) <=> 1-phosphatidyl-1D-myo-inositol 4,5-bisphosphate (1-16:1, 2-16:1) (s_3609) in the cytoplasm. 1-phosphatidyl-1D-myo-inositol 4,5-bisphosphate (1-16:1, 2-16:1) transport, cell envelope-ER membrane, no gene assigned.
- 1-phosphatidyl-1D-myo-inositol 4,5-bisphosphate (1-18:0, 2-16:1) (s_3410) <=> 1-phosphatidyl-1D-myo-inositol 4,5-bisphosphate (1-18:0, 2-16:1) (s_3610) in the cytoplasm. 1-phosphatidyl-1D-myo-inositol 4,5-bisphosphate (1-18:0, 2-16:1) transport, cell envelope-ER membrane, no gene assigned.
- 1-phosphatidyl-1D-myo-inositol 4,5-bisphosphate (1-18:1, 2-16:1) (s_3411) <=> 1-phosphatidyl-1D-myo-inositol 4,5-bisphosphate (1-18:1, 2-16:1) (s_3611) in the cytoplasm. 1-phosphatidyl-1D-myo-inositol 4,5-bisphosphate (1-18:1, 2-16:1) transport, cell envelope-ER membrane, no gene assigned.
- 1-phosphatidyl-1D-myo-inositol 4,5-bisphosphate (1-16:0, 2-18:1) (s_3412) <=> 1-phosphatidyl-1D-myo-inositol 4,5-bisphosphate (1-16:0, 2-18:1) (s_3612) in the cytoplasm. 1-phosphatidyl-1D-myo-inositol 4,5-bisphosphate (1-16:0, 2-18:1) transport, cell envelope-ER membrane, no gene assigned.
- 1-phosphatidyl-1D-myo-inositol 4,5-bisphosphate (1-16:1, 2-18:1) (s_3413) <=> 1-phosphatidyl-1D-myo-inositol 4,5-bisphosphate (1-16:1, 2-18:1) (s_3613) in the cytoplasm. 1-phosphatidyl-1D-myo-inositol 4,5-bisphosphate (1-16:1, 2-18:1) transport, cell envelope-ER membrane, no gene assigned.
- 1-phosphatidyl-1D-myo-inositol 4,5-bisphosphate (1-18:0, 2-18:1) (s_3414) <=> 1-phosphatidyl-1D-myo-inositol 4,5-bisphosphate (1-18:0, 2-18:1) (s_3614) in the cytoplasm. 1-phosphatidyl-1D-myo-inositol 4,5-bisphosphate (1-18:0, 2-18:1) transport, cell envelope-ER membrane, no gene assigned.
- 1-phosphatidyl-1D-myo-inositol 4,5-bisphosphate (1-18:1, 2-18:1) (s_3415) <=> 1-phosphatidyl-1D-myo-inositol 4,5-bisphosphate (1-18:1, 2-18:1) (s_3615) in the cytoplasm. 1-phosphatidyl-1D-myo-inositol 4,5-bisphosphate (1-18:1, 2-18:1) transport, cell envelope-ER membrane, no gene assigned.
- zymosteryl palmitoleate (s_3446) <=> zymosteryl palmitoleate (s_3669) in the cytoplasm. zymosteryl palmitoleate transport, ER membrane-cell envelope, no gene assigned.
- zymosteryl oleate (s_3445) <=> zymosteryl oleate (s_3670) in the cytoplasm. zymosteryl oleate transport, ER membrane-cell envelope, no gene assigned.